AGORA2 Escherichia coli 2756500: Exchange/demand reaction
Organism: Escherichia coli 2756500
585 reactions and 116 genes.

reaction | equation | compartment | EC | gene rule | PMID
DM_atp_c_: Demand for ATP, Cytosolic | ATP + H2O -> ADP + H+ + phosphate | cytosol | - | - | -
dreplication: DNA replication | -> DNA replication | cytosol | - | (WP_001428225.1 or EC2756500_RS19150 or WP_000710150.1) and EC2756500_RS23860 and unknown gene and (EC2756500_RS22655 or WP_000072067.1) and (EC2756500_RS14485 or WP_000290816.1 or WP_000126652.1 or EC2756500_RS24510 or EC2756500_RS18290) and unknown gene and EC2756500_RS07115 and unknown genes and (WP_001342100.1 or EC2756500_RS08135) and EC2756500_RS23225 and (WP_001281218.1 or EC2756500_RS13375) and unknown genes and EC2756500_RS22665 and EC2756500_RS18915 and EC2756500_RS14775 and EC2756500_RS18960 and EC2756500_RS02335 and EC2756500_RS04640 and EC2756500_RS03820 and EC2756500_RS22670 and unknown gene | -
pbiosynthesis: Protein biosynthesis | -> Protein biosynthesis | cytosol | - | EC2756500_RS20535 and EC2756500_RS24115 and EC2756500_RS20505 and EC2756500_RS20520 and EC2756500_RS10880 and (EC2756500_RS17350 or EC2756500_RS24865) and EC2756500_RS15850 and EC2756500_RS20485 and EC2756500_RS14090 and EC2756500_RS20615 and unknown gene and EC2756500_RS25365 and EC2756500_RS22315 and EC2756500_RS20660 and unknown gene and EC2756500_RS25375 and EC2756500_RS01515 and EC2756500_RS16190 and EC2756500_RS02260 and EC2756500_RS11740 and EC2756500_RS22310 and EC2756500_RS20580 and EC2756500_RS20530 and EC2756500_RS15280 and EC2756500_RS20600 and EC2756500_RS06265 and EC2756500_RS01530 and EC2756500_RS07065 and EC2756500_RS20610 and EC2756500_RS20500 and (WP_000004432.1 or EC2756500_RS20450 or EC2756500_RS26735) and EC2756500_RS20565 and EC2756500_RS20585 and (EC2756500_RS20510 or EC2756500_RS02900) and EC2756500_RS19795 and EC2756500_RS20575 and EC2756500_RS15835 and EC2756500_RS20525 and EC2756500_RS19145 and EC2756500_RS20545 and EC2756500_RS04105 and EC2756500_RS20540 and EC2756500_RS20560 and EC2756500_RS10415 and EC2756500_RS10420 and unknown gene and EC2756500_RS24120 and EC2756500_RS19895 and EC2756500_RS20495 and EC2756500_RS20555 and EC2756500_RS25380 and EC2756500_RS20095 and EC2756500_RS21875 and EC2756500_RS20590 and EC2756500_RS10435 and EC2756500_RS20595 and EC2756500_RS20550 and EC2756500_RS20620 and EC2756500_RS19900 and EC2756500_RS20605 and EC2756500_RS22675 and EC2756500_RS02355 and EC2756500_RS12780 and EC2756500_RS10445 and (EC2756500_RS02905 or EC2756500_RS23865) and EC2756500_RS21880 and EC2756500_RS20570 and EC2756500_RS24110 and EC2756500_RS10430 and EC2756500_RS04650 and EC2756500_RS20880 and EC2756500_RS20665 and EC2756500_RS14735 and unknown gene and EC2756500_RS25680 and EC2756500_RS20100 and EC2756500_RS10020 | -
rtranscription: RNA transcription | -> RNA transcription | cytosol | - | (WP_001724969.1 or EC2756500_RS19155) and unknown gene and EC2756500_RS15840 and EC2756500_RS13820 and EC2756500_RS24125 and (EC2756500_RS19815 or WP_001031055.1) and unknown gene and EC2756500_RS24130 and EC2756500_RS15640 and (WP_000239730.1 or EC2756500_RS22680) and EC2756500_RS19100 and EC2756500_RS20490 and unknown gene | -
Boundary reactions, cytosol, leaves the system: 4-Hydroxy-benzyl alcohol; 5-deoxyribose; 5-Methylthio-D-ribose; S-Adenosyl-4-methylthio-2-oxobutanoate; glycolaldehyde; Hydroquinone; Sodium; Biotin; 5-Deoxyadenosine; glycine betaine; KDO(2)-lipid IV(A) with laurate; [ThiS protein].
Boundary reactions, cytosol, both ways: 4,5-dihydroxy-2,3-pentanedione; Produced biomass; Peptidoglycan polymer (n-1 subunits); 5,6-Dimethylbenzimidazole; Sulfur; Thiocarboxy-[ThiS protein].
Boundary reactions, extracellular space, both ways: 1,5-Diaminopentane; 1-hydroxy S-ibuprofen; 1-hydroxy S-ibuprofen-glucuronide; 1-OH-midazolam-glucuronide; 1-OH-midazolam; 2-Dehydro-3-deoxy-D-gluconate; 2-Demethylmenaquinone 8; 2-hydroxy-atorvastatin-acid / ortho-hydroxy-atorvastatin acid; 2-hydroxy-atorvastatin-acyl-glucuronide; 2-hydroxy-atorvastatin-lactone / ortho-hydroxy-atorvastatin lactone; 2-hydroxy-atorvastatin-lactone-glucuronide; 2-hydroxy-S-ibuprofen; 2-hydroxy S-ibuprofen-glucuronide; 2-Hydroxyphenylacetate; 2-Oxobutanoate; 2-Hydroxycarbamazepine; 2-Hydroxy Carbamazepine Glucuronide; 2-Hydroxymetronidazole; 2-Hydroxymetronidazole Glucuronide; (3,4-dihydroxyphenyl)acetate; L-dopa; 3-hydroxy S-ibuprofen; 3-hydroxy S-ibuprofen-glucuronide; 3-Hydroxyphenylacetate; 3-methoxy-acetaminophen; 3-Hydroxycarbamazepine; 3-Hydroxy Carbamazepine Glucuronide; 3-Hydroxydesloratadine; 3-Hydroxydesloratadine Glucuronide; 3-Hydroxy N-Desethylamiodarone (3-Hydroxy_MDEA) (M8); 3-Hydroxy N-Desethylamiodarone Glucuronide (3-Hydroxy_MDEA_Glc) (M15); 3-Hydroxymorphinan; 3-Hydroxymorphinan O-Glucuronide; 4-Aminobutanoate; 4-Aminobenzoate; 4-Dehydroxytempol; 4-Dehydroxytempol 1-O-Glucuronide; 4-OH-midazolam-glucuronide; (4-hydroxyphenyl)acetaldehyde; 4-Hydroxydiclofenac; 4-Hydroxydiclofenac Glucuronide; 4-Hydroxybenzyl Ketoprofen; 4-Hydroxybenzyl Ketoprofen Glucuronide; 4-Hydroxy Levamisole (M1); 4-Hydroxy Levamisole Glucuronide; 4-Hydroxymethamphetamine; 4-Hydroxymethamphetamine Glucuronide; 4-Hydroxypropanolol; 4-Hydroxypropranolol Glucuronide; 4-Hydroxytriazolam; 4-Hydroxy Triazolam Glucuronide; 4-Hydroxyvoriconazole; 4-Hydroxyvoriconazole Glucuronide; 4-OH-midazolam; 5-Aminosalicylic Acid (Mesalamine); 5-Fluorouracil; 5-Methyltetrahydrofolate; 5-Hydroxy-Sulfapyridine; 5-Hydroxy-Sulfapyridine-O-Glucuronide; 5-hydroxy-fluvastatin; 5-hydroxy-fluvastatin-glucuronide; 6-beta-OH-gliclazide; 6-beta-OH-gliclazide-glucuronide; 6-hydroxy-fluvastatin; 6-hydroxy-fluvastatin-glucuronide; 7-Aminoclonazepam; 7-beta-OH-gliclazide; 7-beta-OH-gliclazide-glucuronide; 7-Dehydrochenodeoxycholate; 3alpha,12alpha-Dihydroxy-7-oxo-5beta-cholanate; 7-hydroxy-Efavirenz; 7-hydroxy-Efavirenz Glucuronide; 8,14-Dihydroxyefavirenz; 8,14-Dihydroxyefavirenz Glucuronide; 8-hydroxy-Efavirenz; 8-hydroxy-Efavirenz Glucuronide; chenodeoxycholate; L-cysteate(1-); N-Hydroxylated Phenacetin; N-Hydroxylated Phenacetin Glucuronide; R-6-Hydroxywarfarin; R-6-Hydroxywarfarin Glucuronate; R-7-Hydroxywarfarin; R-7-Hydroxy Warfarin Glucuronate; R-8-Hydroxywarfarin; R-8-Hydroxywarfarin Glucuronate; S-4-Hydroxywarfarin; S-4-Hydroxywarfarin Glucuronate; S-6-Hydroxywarfarin; S-6-Hydroxywarfarin Glucuronate; Acetate; N-Acetyl-5-Aminosalicylic Acid; Acetyl 4-Aminobenzoylglycine; Acetyl 4-Aminobenzoylglycine Glucuronide; Acetaldehyde; N-acetyl-D-glucosamine; N-Acetylisoniazid; acetaminophen/ paracetamol; Acetaminophen Glucuronide; Acetaminophen glucuronide; Adenosine; Adenosylcobalamin; 2-Oxoglutarate; D-alanine; L-alanine; L-alanyl-L-aspartate; L-alanyl-L-glutamine; L-alanyl-L-glutamate; L-alanylglycine; L-alanyl-L-histidine; L-alanyl-L-leucine; L-alanyl-L-threonine; Allantoin; 4-Hydroxyalprazolam; 4-Hydroxyalprazolam Glucuronide; Alpha-Hydroxyalprazolam; Alpha-Hydroxyalprazolam Glucuronide; Desmethylalfentanil (AM14); Desmethylalfentanil Glucuronide (AM14 Glucuronide); AM1c (cyclosporine); AM1c-glucuronide (cyclosporine); N-(4-Hydroxyphenyl)Propanamide (AM5); N-(4-Hydroxyphenyl)Propanamide Glucuronide (AM5 Glucuronide); Desmethylnoralfentanil (AM6); Desmethylnoralfentanil Glucuronide (AM6 Glucuronide); Amiodarone; Carboxylamiodarone (M12); Carboxylamiodarone Glucuronide (M19); Amiodarone Glucuronide (M16); 4-Aminobenzoylglycine; 4-Aminobenzoylglycine Glucuronide; Oxidation Product Of M3 M6; Amantadine M6 Glucuronide; 7-Amino Nitrozepam; L-arabinose; Arbutin; L-arginine; L-asparagine; arsenite; arsenate; L-aspartate; atorvastatin-acid; atorvastatin-acyl-glucuronide / G2; atorvastatin-ether-glucuronide -G1; atorvastatin-lactone; atorvastatin-lactone-ether-glucuronide / G3; (Bis-(P-Hydroxyphenyl)-Pyridyl-2-Methane; Bis-(P-Hydroxy-Phenyl)-Pyridyl-2-Methane Glucuronide; BILR 355; BILR M10.
Boundary reactions, extracellular space, both ways: BILR M12; BILR M14; BILR M15; BILR M16; BILR M7; Bosentan; Bosentan Glucuronide; Biotin; butanesulfonate; benzoate; Benzoic Acid Glucuronide; Benzamide; calcium(2+); S-carboxy ibuprofen; S-carboxy ibuprofen glucuronide; Cob(I)alamin; Cob(II)alamin; Carbamazepine; Carbamazepine Glucuronide; Cadmium; CD6168; CD6168 Glucuronide; cellobiose; L-cysteinylglycine; Chloramphenicol; Chloramphenicol 3-Glucuronide; Choline; Cholate; Citrate; Chloride; Celecoxib; Carboxycelecoxib; Carboxycelecoxib Glucuronide; Celecoxib Glucuronide; Clopidogrel Carboxylic Acid; Clopidogrel Acyl-Beta-D-Glucuronide; Carbon dioxide; Co2+; L-Carnitine; cerivastatin-M1; cerivastatin-M23; cytosine; crotonobetaine; Cu2+; cerivastatin-M1-glucuronide; cerivastatin-M23-glucuronide; Cyanate; Cytidine; Clonazepam; Deaminated Amiodarone (M5); Deaminated Amiodarone Glucuronide (M14); 2-deoxyadenosine; Diclofenac; Diclofenac Acyl Glucuronide; deoxycholic acid; Deoxycytidine; Di-N-Desethylamiodarone (DDEA); Di-N-Desethylamiodarone Glucuronide Conjugate (DDEA_Glc); Desmethylastemizole; Desmethylastemozole Glucuronide; Gemcitabine; 2,2-Difluorodeoxyuridine; glycochenodeoxycholate; Deoxyguanosine; 5,6-Dihydro-5-fluorouracil; 2,3-dihydroxicinnamic acid; 3-(2,3-Dihydroxyphenyl)propanoate; Digoxin; Digoxin 16-Glucuronide; Deoxyinosine; Deleobuvir; Deleobuvir Glucuronide; Dimethylamine; Dimethyl sulfide; Dimethyl sulfoxide; 5-O-Desmethyl Donepezil; 6-O-Desmethyldonepezil; Donepezil Metabolite M11; Donepezil Metabolite M12; Donepezil Metabolite M13; Donepezil Metabolite M14; Donepezil Metabolite M9; Etravarine Dihydroxylated (M4, M5, M6); Etravarine Dihydroxylated Glucuronide; Dihydroxyvoriconazole; Dihydroxyvoriconazole Glucuronide; Dopamine; 2-deoxy-D-ribose; Deoxyuridine; Dextrorphan; Dextrorphan O-Glucuronide; Efavirenz; Efavirenz Glucuronide; Eltrombopag; Eltrombopag Glucuronide (M2); Eltrombopag M3 (Glucuronide Conjugate); Eltrombopag M4 (Glucuronide Conjugate); Estradiol c; 17beta-estradiol 3-glucosiduronic acid; Estriol c; 16-Glucuronide-estriol; Estrone cytosol; estrone 3-glucosiduronic acid; Ethanolamine; ethanesulfonate; Ethanol; Ezetimibe; Ezetimibe Glucuronide; formaldehyde; 5-Fluorocytosine; Fe2+; Fe3+; Ferrichrome; Folate; Formate; D-Fructose; D-Fructuronate; L-Fucose 1-phosphate; Fumarate; fluvastatin; fluvstatin-glucuronide; des-isopropyl-dihydro-fluvastatin-tetranor; des-isopropyl-dihydro-fluvastatin-tetranor-glucuronide; D-Glucose 6-phosphate; D-Galactose; D-Galactarate; D-Galactonate; galactitol; D-Galacturonate; D-Glucosamine; gamma-butyrobetaine; glycocholate; glucuronide-conjugate of 3-methoxy-acetaminophen; D-glucose; D-gluconate; D-glucarate(2-); D-glucuronate; L-glutamine; Galantamine; Galantamine Glucuronide; L-glutamate; Glycine; Glycyl-L-asparagine; Glycyl-L-aspartate; glycine betaine; Glycerol; Glycerol 3-phosphate; glycolate; Gly-Cys; Glycyl-L-glutamine.
Boundary reactions, extracellular space, both ways: Glycyl-L-glutamate; Glycylleucine; Glycyl-L-methionine; Glycylphenylalanine; Glycylproline; Glycyl-L-tyrosine; Gemfibrozil; Gemfibrozil 1-O-Beta-Glucuronide; Gemfibrozil M1 (4-Ring Hydroxylated Metabolite); Gemfibrozil M2 (Benzyl Alcohol Metabolite); Gemfibrozil M3 (Benzoic Acid Metabolite); M3 Glucuronide; M2 Glucuronide; M1 Glucuronide; Guanosine; glucuronide-thiomethyl-acetaminophen conjugate; proton; Hydrogen; Water; Hexadecanoate (n-C16:0); hexanesulfonate; Hg2+; L-histidine; Hesperetin; Hesperetin 3,7-Diglucuronide; Hesperetin 3-O-Glucuronide (Aglycone Of Hesperidin); Hesperetin 3-O-Sulfate; Hesperetin 3-O-Glucuronide 7-Sulfate; Hesperetin 7-O-Glucuronide (Aglycone Of Hesperidin); Hesperetin 7-O-Sulfate; Hesperetin 7-O-Glucuronide 3-Sulfate; Hypoxanthine; ibuprofen-S; ibuprofen acyl glucuronide; L-Idonate; L-isoleucine; Indomethacin; Indomethacin Glucuronide; indole-3-acetate; Indole; Inosine; Indinavir; Indanyl Glucuronide M1; Isethionic acid; Isoniazid; Isosorbide 5-Mononitrate; Isosorbide 5-Mononitrate 2-Beta-D-Glucuronide; potassium; Ketoprofen (2-(3-Benzoylphenyl)Propionic Acid); Ketoprofen Glucuronide; D-lactate; L-lactate; Lactulose; Lactose; L-leucine; Losartan-E3174/ losartan-M6; Losartan; Losartan-N1-glucuronide; Losartan-M4 (glucuronide derivative); Losartan-N2-glucuronide / Losartan-M7; L-lysine; L-malate; Maltose; Maltohexaose; maltotriose; D-Mannose; D-Mannose 6-phosphate; mannotriose (beta-1,4); Midazolam; Midazolam Glucuronide; Midazolam-Glucuronide; Melibiose; methanol; D-Methionine; L-methionine; L-methionyl-L-alanine; L-methionine-R-sulfoxide; L-Methionine Sulfoxide; magnesium; Misonidazole; Misonidazole Glucuronide; Mn2+; D-Mannitol; 3-(n-Morpholino)Propanesulfonic Acid; Menaquinone 7; Menaquinone 8; Morphine; Morphine 3-Glucuronide; Morphine 6-Glucuronide; methanesulfonate; Metronidazole; Metronidazole Beta-D-Glucuronide; Sodium; Nicotinate; Nicotinamide; Nitrosochloramphenicol; Ammonium; NMN; Nitrite; Nitrate; Nisoldipine (M5); Nisoldipine (M5) Glucuronide; Norverapamil; Norverapamil Glucuronide; Nitrazepam, Benzalin, Neozepam; O2; octadecanoate (n-C18:0); O-Desmethylepigalantamine; O-Desmethylepigalantamine Glucuronide; O-Desmethylgalantamine; O-Desmethylgalantamine Glucuronide; Etravarine Monohydroxylated (M1, M2, M3); Etravarine Monohydroxylated Glucuronide (M7); P-Hydroxyphenobarbital; Phenobarbital O-Glucuronide; Ornithine; oxalate(2-); phenylacetate; Lead; p-Cresol; L-phenylalanine; Protoheme; p-hydroxyphenylpropionic acid; 3-(3-Hydroxyphenyl)Propionate Glucuronide; Phenacetin Glucuronide; hydrogenphosphate; Pimelate; (R)-Pantothenate; Propionate; Diphosphate; Phenylpropanoate; L-proline; Probenecid; Probenecid Acyl Beta-D-Glucuronide; Prontosil; Prontosil Glucuronide; Propranolol; Propranolol Glucuronide; Paroxetine Mi; Paroxetine Mii; Paroxetine Mii Glucuronide; Paroxetine Mi Glucuronide; Putrescine; pitavastatin; pitavastatin-glucuronide; pravastatin; pravastatin glucuronide; Pyridoxamine; Pyridoxal; Pyridoxine.
Boundary reactions, extracellular space, both ways: R406; Lactam N-Glucuronide Of R406; R529; Glucuronide R529; R788 (Fostamatinib); Regorafenib; regorafenib-N-ß-glucuronide; Repaglinide; Repaglinide Acyl-Beta-D-Glucuronide; D-ribose; Riboflavin; L-Rhamnose; SKF 104557 (N-Despropyl Ropinirole); SKF 104557 Carbamyl Glucuronide; SKF 96990; SKF 96990 Glucuronide; Hydroxy Ropinirole; SKF 89124 Glucuronide; rosuvastatin; rosuvastatin-glucuronide; Salicin; Sb-611855 (Intermediate Of M3); Sb_Y (Intermediate Of M4); D-glucitol; SCH 488128; SCH 57871; SCH 57871 Glucuronide; selenate; selenite; D-serine; L-serine; Nw 1689 (N-Dealkylated Safinamide); Nw 1689 Acyl Glucuronide; Sulfathiazole; Sulfathiazole Glucuronide; Siroheme; simvastatin-acyl-glucuronide; 2-Sulfamoylacetylphenol; 2-Sulfamoylacetylphenol Glucuronide; simvastatin dihydroxy acid form; SN-38; SN38 glucuronide; sulfate; Spermidine; Sulfinpyrazone; Sulfinpyrazone Glucuronide; Sulfinpyrazone Sulfone; Sulfinpyrazone Sulfone Glucuronide; Sitagliptin; Sitagliptin M3 (Ether Glucuronide Conjugate Of A Hydroxylated Derivative); Sitagliptin M4 (N-Carbomyl Glucuronide Conjugate); Stachyose; Succinate; Sucrose; sulfoacetate; D-Tagaturonate; N-(2-Methyl-3-Chlorophenyl)-Anthranilic Acid; Taurine; taurocholate; taurochenodeoxycholate; Taurodeoxycholic acid; Troglitazone; Troglitazone Glucuronide; 5,6,7,8-Tetrahydrofolate; Thiamin; L-threonine; thiomethyl-sulphoxide-conjugate-acetaminophen; Thymidine; Tolfenamic Acid; Tolfenamic Acid 1A; Tolfenamic Acid 1B; Tolfenamic Acid 1X; Tolfenamic Acid 2; Tolfenamic Acid 2A; Tolfenamic Acid 3; Tolfenamic Acid 4; N-(2-Hydroxymethyl-3-Chlorophenyl)-Anthranilic Acid; N-(2-Hydroxymethyl-3-Chloro-4-Hydroxyphenyl)-Anthranilic Acid; N-(2-Formyl-3-Chlorophenyl) Anthranilic Acid; N-(2-Methyl-3- Chloro-4-Hydroxyphenyl)-Anthranilic Acid; Tolfenamic Acid M4A; N-(2-Methyl-3-Chloro-5-Hydroxyphenyl)-Anthranilic Acid; Tolfenamic Acid M5A; Tolfenamic Acid M5B; N-(2-Carboxy-3-Chlorophenyl)-Anthranilic Acid; N-(2-Methyl-3-Chloro-4-Metoxyphenyl)-Anthranilic Acid; Telmisartan; Telmisartan Glucuronide; trimethylamine; thiomethyl-conjugate-acetaminophen; Trimethylamine N-oxide; Tolcapone; Tolcapone N-Acetyl Amino Metabolite; Tolcapone N-Acetyl Amino Glucuronide; Tolcapone Amine Derivative; Tolcapone Amine Glucuronide; Tolcapone 3-Beta-D-Glucuronide; Tempol 1-O-Glucuronide And 4-O-Glucoside; Tempol 4-O-Glucoside; Tempol 4-O-Glucuronide; Tempol Hydroxylamine; Trehalose; L-tryptophan; thiomethyl-sulphoxide-acetaminophen-glucuronide; thiosulfate(2-); tetradecanoate (n-C14:0); L-tyrosine; uracil; Uridine; L-valine; Xanthine; aldehydo-D-xylose; Zinc.

Genes: WP_001428225.1, EC2756500_RS19150, WP_000710150.1, EC2756500_RS23860, EC2756500_RS22655, WP_000072067.1, EC2756500_RS14485, WP_000290816.1, WP_000126652.1, EC2756500_RS24510, EC2756500_RS18290, EC2756500_RS07115, WP_001342100.1, EC2756500_RS08135, EC2756500_RS23225, WP_001281218.1, EC2756500_RS13375, EC2756500_RS22665, EC2756500_RS18915, EC2756500_RS14775, EC2756500_RS18960, EC2756500_RS02335, EC2756500_RS04640, EC2756500_RS03820, EC2756500_RS22670, EC2756500_RS20535, EC2756500_RS24115, EC2756500_RS20505, EC2756500_RS20520, EC2756500_RS10880, EC2756500_RS17350, EC2756500_RS24865, EC2756500_RS15850, EC2756500_RS20485, EC2756500_RS14090, EC2756500_RS20615, EC2756500_RS25365, EC2756500_RS22315, EC2756500_RS20660, EC2756500_RS25375, EC2756500_RS01515, EC2756500_RS16190, EC2756500_RS02260, EC2756500_RS11740, EC2756500_RS22310, EC2756500_RS20580, EC2756500_RS20530, EC2756500_RS15280, EC2756500_RS20600, EC2756500_RS06265, EC2756500_RS01530, EC2756500_RS07065, EC2756500_RS20610, EC2756500_RS20500, WP_000004432.1, EC2756500_RS20450, EC2756500_RS26735, EC2756500_RS20565, EC2756500_RS20585, EC2756500_RS20510, EC2756500_RS02900, EC2756500_RS19795, EC2756500_RS20575, EC2756500_RS15835, EC2756500_RS20525, EC2756500_RS19145, EC2756500_RS20545, EC2756500_RS04105, EC2756500_RS20540, EC2756500_RS20560, EC2756500_RS10415, EC2756500_RS10420, EC2756500_RS24120, EC2756500_RS19895, EC2756500_RS20495, EC2756500_RS20555, EC2756500_RS25380, EC2756500_RS20095, EC2756500_RS21875, EC2756500_RS20590, EC2756500_RS10435, EC2756500_RS20595, EC2756500_RS20550, EC2756500_RS20620, EC2756500_RS19900, EC2756500_RS20605, EC2756500_RS22675, EC2756500_RS02355, EC2756500_RS12780, EC2756500_RS10445, EC2756500_RS02905, EC2756500_RS23865, EC2756500_RS21880, EC2756500_RS20570, EC2756500_RS24110, EC2756500_RS10430, EC2756500_RS04650, EC2756500_RS20880, EC2756500_RS20665, EC2756500_RS14735, EC2756500_RS25680, EC2756500_RS20100, EC2756500_RS10020, WP_001724969.1, EC2756500_RS19155, EC2756500_RS15840, EC2756500_RS13820, EC2756500_RS24125, EC2756500_RS19815, WP_001031055.1, EC2756500_RS24130, EC2756500_RS15640, WP_000239730.1, EC2756500_RS22680, EC2756500_RS19100, EC2756500_RS20490